One subsystem of AGORA2 Acinetobacter baumannii ACICU, a genome-scale metabolic model of Acinetobacter baumannii ACICU, version 2.01: 8 reactions and 11 genes.

1. acetyl-CoA C-acyltransferase (butanoyl-CoA) (r), EC 2.3.1.16
   Acetyl-CoA + Butanoyl-CoA ⇌ 3-Oxohexanoyl-CoA + Coenzyme A  (cytosol)
   Genes: (ACICU_RS15425 or ACICU_RS08915 or ACICU_RS01705 or ACICU_RS15470 or ACICU_RS11290) or (ACICU_RS10045 or ACICU_RS09850 or ACICU_RS01705 or ACICU_RS08915 or ACICU_RS07060 or ACICU_RS11290 or ACICU_RS15470 or ACICU_RS15425)
   MetaNetX MNXR343

2. acetyl-CoA C-acyltransferase (hexanoyl-CoA) (r), EC 2.3.1.16
   Acetyl-CoA + Hexanoyl-CoA (n-C6:0CoA) ⇌ 3-Oxooctanoyl-CoA + Coenzyme A  (cytosol)
   Genes: ACICU_RS11290 or ACICU_RS15470 or ACICU_RS08915 or ACICU_RS01705 or ACICU_RS15425
   MetaNetX MNXR344

3. acetyl-CoA C-acyltransferase (octanoyl-CoA) (r), EC 2.3.1.16
   Acetyl-CoA + Octanoyl-CoA (n-C8:0CoA) ⇌ 3-Oxodecanoyl-CoA + Coenzyme A  (cytosol)
   Genes: ACICU_RS15425 or ACICU_RS08915 or ACICU_RS01705 or ACICU_RS15470 or ACICU_RS11290
   MetaNetX MNXR345

4. acetyl-CoA C-acyltransferase (decanoyl-CoA) (r), EC 2.3.1.16
   Acetyl-CoA + Decanoyl-CoA (n-C10:0CoA) ⇌ 3-Oxododecanoyl-CoA + Coenzyme A  (cytosol)
   Genes: ACICU_RS11290 or ACICU_RS15470 or ACICU_RS15425 or ACICU_RS01705 or ACICU_RS08915
   MetaNetX MNXR346

5. acetyl-CoA C-acyltransferase (dodecanoyl-CoA) (r), EC 2.3.1.16
   Acetyl-CoA + Dodecanoyl-CoA (n-C12:0CoA) ⇌ 3-Oxotetradecanoyl-CoA + Coenzyme A  (cytosol)
   Genes: ACICU_RS11290 or ACICU_RS15470 or ACICU_RS08915 or ACICU_RS01705 or ACICU_RS15425
   MetaNetX MNXR347

6. acetyl-CoA C-acyltransferase (tetradecanoyl-CoA) (r), EC 2.3.1.16
   Acetyl-CoA + Tetradecanoyl-CoA (n-C14:0CoA) ⇌ 3-oxopalmitoyl-CoA(4-) + Coenzyme A  (cytosol)
   Genes: ACICU_RS15470 or ACICU_RS11290 or ACICU_RS01705 or ACICU_RS08915 or ACICU_RS15425
   MetaNetX MNXR348

7. Acetyl Coenzyme A Acp Transacylase, EC 2.3.1.38
   acyl carrier protein + Acetyl-CoA ⇌ Acetyl-ACP + Coenzyme A  (cytosol)
   Genes: unknown gene and ACICU_RS06085
   MetaNetX MNXR35617

8. Malonyl Coenzyme A-Acp Transacylase, EC 2.3.1.85
   acyl carrier protein + Malonyl-CoA ⇌ Coenzyme A + Malonyl-[acyl-carrier protein]  (cytosol)
   Genes: ACICU_RS07430 or ACICU_RS04070
   MetaNetX MNXR35619

Genes: ACICU_RS15425, ACICU_RS08915, ACICU_RS01705, ACICU_RS15470, ACICU_RS11290, ACICU_RS10045, ACICU_RS09850, ACICU_RS07060, ACICU_RS06085, ACICU_RS07430, ACICU_RS04070

Subsystem: Fatty acid oxidation